Akkermansia (TobyL98/RP2_gutFBA): CoA synthesis
Organism: Akkermansia muciniphila ATCC BAA-835
10 reactions and 10 genes.

1. acyl-carrier protein synthase (ACPS1), EC 2.7.8.7
   CoA + apoprotein → H+ + acyl carrier protein + adenosine 3',5'-bismonophosphate(4-)  (cytosol)
   Genes: 349741.23.peg.1424

2. 3-methyl-2-oxobutanoate hydroxymethyltransferase (MOHMT), EC 2.1.2.11
   H2O + 3-methyl-2-oxobutanoate + 5,10-Methylenetetrahydrofolate → 5,6,7,8-Tetrahydrofolate + 2-Dehydropantoate  (cytosol)
   Genes: 349741.23.peg.302

3. 2 dehydropantoate 2 reductase (DPRr)
   H+ + NADPH + 2-Dehydropantoate ⇌ NADP+ + (R)-Pantoate  (cytosol)
   Genes: 349741.23.peg.2206 or 349741.23.peg.1391

4. pantothenate synthase (PANTS), EC 6.3.2.1
   ATP + beta-alanine + (R)-Pantoate → H+ + AMP + Diphosphate + (R)-Pantothenate  (cytosol)
   Genes: 349741.23.peg.466

5. pantothenate kinase (PNTK), EC 2.7.1.33
   ATP + (R)-Pantothenate → H+ + ADP + D-4'-Phosphopantothenate  (cytosol)
   Genes: 349741.23.peg.1152

6. phosphopantothenate-cysteine ligase (PPNCL3), EC 6.3.2, 6.3.2.5
   ATP + L-cysteine + D-4'-Phosphopantothenate → H+ + AMP + Diphosphate + N-((R)-4-Phosphopantothenoyl)-L-cysteine  (cytosol)
   Genes: 349741.23.peg.537 or 349741.23.peg.546

7. phosphopantothenoylcysteine decarboxylase (PPCDC), EC 4.1.1.36
   H+ + N-((R)-4-Phosphopantothenoyl)-L-cysteine → CO2 + Pantetheine 4'-phosphate  (cytosol)
   Genes: (349741.23.peg.537 or 349741.23.peg.546) and (349741.23.peg.537 or 349741.23.peg.546)

8. Phosphopantetheine adenylyltransferase (EC 2.7.7.3) (PTPAT)
   H+ + ATP + Pantetheine 4'-phosphate → Diphosphate + Dephospho-CoA  (cytosol)
   Genes: 349741.23.peg.2059

9. dephospho-CoA kinase (DPCOAK), EC 2.7.1.24
   ATP + Dephospho-CoA → H+ + CoA + ADP  (cytosol)
   Genes: 349741.23.peg.1298

10. (R)-4-Phosphopantothenate:L-cysteine ligase EC:6.3.2.5 (r0671)
   CTP + L-cysteine + D-4'-Phosphopantothenate → H+ + Diphosphate + CMP + N-((R)-4-Phosphopantothenoyl)-L-cysteine  (cytosol)
   Genes: 349741.23.peg.537 or 349741.23.peg.546

Genes: 349741.23.peg.1424, 349741.23.peg.1298, 349741.23.peg.2206, 349741.23.peg.1391, 349741.23.peg.302, 349741.23.peg.466, 349741.23.peg.1152, 349741.23.peg.537, 349741.23.peg.546, 349741.23.peg.2059